A KEGG organism pathway
Organism: Lysinibacillus sp. 2017 (Prokaryotes > Bacteria > Bacilli > Lysinibacillus)
The steps and any description are KEGG's general ones. This genome's genes are matched to them by orthology.

[Reaction sequence 1]
Step 1: Pyruvate + Thiamin diphosphate => 2-(alpha-Hydroxyethyl)thiamine diphosphate. Pyruvate + Thiamin diphosphate <=> 2-(alpha-Hydroxyethyl)thiamine diphosphate + CO2 (R00014, EC 1.2.4.1). Catalysed by pyruvate dehydrogenase E1 component subunit alpha: pdhA (DCE79_03615); pyruvate dehydrogenase E1 component subunit beta: DCE79_03620.
Step 2: 2-(alpha-Hydroxyethyl)thiamine diphosphate + Enzyme N6-(lipoyl)lysine <=> [Dihydrolipoyllysine-residue acetyltransferase] S-acetyldihydrolipoyllysine + Thiamin diphosphate (R03270, EC 1.2.4.1). Catalysed by pyruvate dehydrogenase E1 component subunit alpha: pdhA; pyruvate dehydrogenase E1 component subunit beta: DCE79_03620.
Step 3: [Dihydrolipoyllysine-residue acetyltransferase] S-acetyldihydrolipoyllysine => Acetyl-CoA + Enzyme N6-(dihydrolipoyl)lysine. Acetyl-CoA + Enzyme N6-(dihydrolipoyl)lysine <=> CoA + [Dihydrolipoyllysine-residue acetyltransferase] S-acetyldihydrolipoyllysine (R02569, EC 2.3.1.12). Catalysed by pyruvate dehydrogenase E2 component (dihydrolipoyllysine-residue acetyltransferase): DCE79_03625.
Alternative to steps 1-3: Pyruvate => Acetyl-CoA. Pyruvate + CoA + NAD+ <=> Acetyl-CoA + CO2 + NADH + H+ (R00209, EC 1.2.1.104). Catalysed by pyruvate dehydrogenase E1 component subunit alpha: pdhA; pyruvate dehydrogenase E1 component subunit beta: DCE79_03620; dihydrolipoyl dehydrogenase: lpdA (DCE79_10975), lpdA (DCE79_06205), lpdA (DCE79_03630); pyruvate dehydrogenase E2 component (dihydrolipoyllysine-residue acetyltransferase): DCE79_03625.
Step 4: Enzyme N6-(dihydrolipoyl)lysine <=> Enzyme N6-(lipoyl)lysine. Enzyme N6-(dihydrolipoyl)lysine + NAD+ <=> Enzyme N6-(lipoyl)lysine + NADH + H+ (R07618, EC 1.8.1.4). Catalysed by dihydrolipoyl dehydrogenase: lpdA.

[Reaction sequence 2]
Step 1: Glycine + Lipoylprotein <=> [Protein]-S8-aminomethyldihydrolipoyllysine + CO2 (R03425, EC 1.4.4.2). Catalysed by glycine cleavage system P protein (glycine dehydrogenase) subunit 1: DCE79_11645; glycine cleavage system P protein (glycine dehydrogenase) subunit 2: DCE79_11640.
Step 2: [Protein]-S8-aminomethyldihydrolipoyllysine + Tetrahydrofolate <=> Dihydrolipoylprotein + 5,10-Methylenetetrahydrofolate + Ammonia (R04125, EC 2.1.2.10). Catalysed by glycine cleavage system T protein (aminomethyltransferase): gcvT (DCE79_11650).
Step 3: Dihydrolipoylprotein <=> Lipoylprotein. Dihydrolipoylprotein + NAD+ <=> Lipoylprotein + NADH + H+ (R03815, EC 1.8.1.4). Catalysed by dihydrolipoyl dehydrogenase: lpdA.
Step 4: From the substrate of step 2: Glycine + Tetrahydrofolate => Ammonia + 5,10-Methylenetetrahydrofolate. Glycine + Tetrahydrofolate + NAD+ <=> 5,10-Methylenetetrahydrofolate + Ammonia + CO2 + NADH + H+ (R01221, EC 1.4.1.27). Catalysed by glycine cleavage system P protein (glycine dehydrogenase) subunit 1: DCE79_11645; glycine cleavage system P protein (glycine dehydrogenase) subunit 2: DCE79_11640; dihydrolipoyl dehydrogenase: lpdA; glycine cleavage system T protein (aminomethyltransferase): gcvT; glycine cleavage system H protein: gcvH (DCE79_14320).

[Reaction sequence 3]
Step 1: Octanoyl-[acp] => [Glycine cleavage system H]-N6-octanoyl-L-lysine. Octanoyl-[acp] + Glycine cleavage system H <=> [Glycine cleavage system H]-N6-octanoyl-L-lysine + Acyl-carrier protein (R12428, EC 2.3.1.181). Catalysed by lipoyl(octanoyl) transferase: DCE79_11630.
Step 2: [Glycine cleavage system H]-N6-octanoyl-L-lysine => Dihydrolipoylprotein. [Glycine cleavage system H]-N6-octanoyl-L-lysine + [Fe-S] cluster scaffold protein carrying a [4Fe-4S]2+ cluster + 2 S-Adenosyl-L-methionine + 2 Reduced [2Fe-2S] ferredoxin + 8 H+ <=> Dihydrolipoylprotein + [Fe-S] cluster scaffold protein + 2 Hydrogen sulfide + 4 Fe2+ + 2 L-Methionine + 2 5'-Deoxyadenosine + 2 Oxidized [2Fe-2S] ferredoxin (R12424, EC 2.8.1.8). Catalysed by lipoyl synthase: lipA (DCE79_14225).
Step 3: Dihydrolipoylprotein => Enzyme N6-(dihydrolipoyl)lysine. Dihydrolipoylprotein + Lipoyl-carrier protein E2 <=> Glycine cleavage system H + Enzyme N6-(dihydrolipoyl)lysine (R12432, EC 2.3.1.204). Catalysed by lipoyl-[GcvH]:protein N-lipoyltransferase: DCE79_02115.

[Further reactions]
[Lipoyl-carrier protein E2]-N6-octanoyl-L-lysine => Enzyme N6-(dihydrolipoyl)lysine. [Lipoyl-carrier protein E2]-N6-octanoyl-L-lysine + [Fe-S] cluster scaffold protein carrying a [4Fe-4S]2+ cluster + 2 S-Adenosyl-L-methionine + 2 Reduced [2Fe-2S] ferredoxin + 8 H+ <=> Enzyme N6-(dihydrolipoyl)lysine + [Fe-S] cluster scaffold protein + 2 Hydrogen sulfide + 4 Fe2+ + 2 L-Methionine + 2 5'-Deoxyadenosine + 2 Oxidized [2Fe-2S] ferredoxin (R12423, EC 2.8.1.8). Catalysed by lipoyl synthase: lipA.
Links Enzyme N6-(dihydrolipoyl)lysine + 2-Methylpropanoyl-CoA and [Dihydrolipoyllysine-residue (2-methylpropanoyl)transferase] S-(2-methylpropanoyl)dihydrolipoyllysine. 2-Methylpropanoyl-CoA + Enzyme N6-(dihydrolipoyl)lysine <=> CoA + [Dihydrolipoyllysine-residue (2-methylpropanoyl)transferase] S-(2-methylpropanoyl)dihydrolipoyllysine (R02662, EC 2.3.1.168). Catalysed by 2-oxoisovalerate dehydrogenase E2 component (dihydrolipoyl transacylase): DCE79_10960.
Links Enzyme N6-(dihydrolipoyl)lysine + (S)-2-Methylbutanoyl-CoA and [Dihydrolipoyllysine-residue (2-methylpropanoyl)transferase] S-(2-methylbutanoyl)dihydrolipoyllysine. (S)-2-Methylbutanoyl-CoA + Enzyme N6-(dihydrolipoyl)lysine <=> CoA + [Dihydrolipoyllysine-residue (2-methylpropanoyl)transferase] S-(2-methylbutanoyl)dihydrolipoyllysine (R03174, EC 2.3.1.168). Catalysed by 2-oxoisovalerate dehydrogenase E2 component (dihydrolipoyl transacylase): DCE79_10960.
Links Enzyme N6-(dihydrolipoyl)lysine + 3-Methylbutanoyl-CoA and [Dihydrolipoyllysine-residue (2-methylpropanoyl)transferase] S-(3-methylbutanoyl)dihydrolipoyllysine. 3-Methylbutanoyl-CoA + Enzyme N6-(dihydrolipoyl)lysine <=> CoA + [Dihydrolipoyllysine-residue (2-methylpropanoyl)transferase] S-(3-methylbutanoyl)dihydrolipoyllysine (R04097, EC 2.3.1.168). Catalysed by 2-oxoisovalerate dehydrogenase E2 component (dihydrolipoyl transacylase): DCE79_10960.
2-Oxoglutarate + Thiamin diphosphate => 3-Carboxy-1-hydroxypropyl-ThPP. 2-Oxoglutarate + Thiamin diphosphate <=> 3-Carboxy-1-hydroxypropyl-ThPP + CO2 (R00621, EC 1.2.4.2). Catalysed by 2-oxoglutarate dehydrogenase E1 component: DCE79_08755.
3-Carboxy-1-hydroxypropyl-ThPP + Enzyme N6-(lipoyl)lysine <=> [Dihydrolipoyllysine-residue succinyltransferase] S-succinyldihydrolipoyllysine + Thiamin diphosphate (R03316, EC 1.2.4.2). Catalysed by 2-oxoglutarate dehydrogenase E1 component: DCE79_08755.
Links Thiamin diphosphate + 3-Methyl-2-oxobutanoic acid and 2-Methyl-1-hydroxypropyl-ThPP. 3-Methyl-2-oxobutanoic acid + Thiamin diphosphate <=> 2-Methyl-1-hydroxypropyl-ThPP + CO2 (R07599, EC 1.2.4.4). Catalysed by 2-oxoisovalerate dehydrogenase E1 component subunit alpha: DCE79_10970; 2-oxoisovalerate dehydrogenase E1 component subunit beta: DCE79_10965.
Links 2-Methyl-1-hydroxypropyl-ThPP + Enzyme N6-(lipoyl)lysine and Thiamin diphosphate + [Dihydrolipoyllysine-residue (2-methylpropanoyl)transferase] S-(2-methylpropanoyl)dihydrolipoyllysine. 2-Methyl-1-hydroxypropyl-ThPP + Enzyme N6-(lipoyl)lysine <=> [Dihydrolipoyllysine-residue (2-methylpropanoyl)transferase] S-(2-methylpropanoyl)dihydrolipoyllysine + Thiamin diphosphate (R07600, EC 1.2.4.4). Catalysed by 2-oxoisovalerate dehydrogenase E1 component subunit alpha: DCE79_10970; 2-oxoisovalerate dehydrogenase E1 component subunit beta: DCE79_10965.
Links Thiamin diphosphate + 4-Methyl-2-oxopentanoate and 3-Methyl-1-hydroxybutyl-ThPP. 4-Methyl-2-oxopentanoate + Thiamin diphosphate <=> 3-Methyl-1-hydroxybutyl-ThPP + CO2 (R07601, EC 1.2.4.4). Catalysed by 2-oxoisovalerate dehydrogenase E1 component subunit alpha: DCE79_10970; 2-oxoisovalerate dehydrogenase E1 component subunit beta: DCE79_10965.
Links 3-Methyl-1-hydroxybutyl-ThPP + Enzyme N6-(lipoyl)lysine and Thiamin diphosphate + [Dihydrolipoyllysine-residue (2-methylpropanoyl)transferase] S-(3-methylbutanoyl)dihydrolipoyllysine. 3-Methyl-1-hydroxybutyl-ThPP + Enzyme N6-(lipoyl)lysine <=> [Dihydrolipoyllysine-residue (2-methylpropanoyl)transferase] S-(3-methylbutanoyl)dihydrolipoyllysine + Thiamin diphosphate (R07602, EC 1.2.4.4). Catalysed by 2-oxoisovalerate dehydrogenase E1 component subunit alpha: DCE79_10970; 2-oxoisovalerate dehydrogenase E1 component subunit beta: DCE79_10965.
Links Thiamin diphosphate + (S)-3-Methyl-2-oxopentanoic acid and 2-Methyl-1-hydroxybutyl-ThPP. (S)-3-Methyl-2-oxopentanoic acid + Thiamin diphosphate <=> 2-Methyl-1-hydroxybutyl-ThPP + CO2 (R07603, EC 1.2.4.4). Catalysed by 2-oxoisovalerate dehydrogenase E1 component subunit alpha: DCE79_10970; 2-oxoisovalerate dehydrogenase E1 component subunit beta: DCE79_10965.
Links 2-Methyl-1-hydroxybutyl-ThPP + Enzyme N6-(lipoyl)lysine and Thiamin diphosphate + [Dihydrolipoyllysine-residue (2-methylpropanoyl)transferase] S-(2-methylbutanoyl)dihydrolipoyllysine. 2-Methyl-1-hydroxybutyl-ThPP + Enzyme N6-(lipoyl)lysine <=> [Dihydrolipoyllysine-residue (2-methylpropanoyl)transferase] S-(2-methylbutanoyl)dihydrolipoyllysine + Thiamin diphosphate (R07604, EC 1.2.4.4). Catalysed by 2-oxoisovalerate dehydrogenase E1 component subunit alpha: DCE79_10970; 2-oxoisovalerate dehydrogenase E1 component subunit beta: DCE79_10965.
[Dihydrolipoyllysine-residue succinyltransferase] S-glutaryldihydrolipoyllysine => Enzyme N6-(dihydrolipoyl)lysine + Glutaryl-CoA. Glutaryl-CoA + Enzyme N6-(dihydrolipoyl)lysine <=> CoA + [Dihydrolipoyllysine-residue succinyltransferase] S-glutaryldihydrolipoyllysine (R02571, EC 2.3.1.61). Catalysed by 2-oxoglutarate dehydrogenase E2 component (dihydrolipoamide succinyltransferase): DCE79_08760.
[Dihydrolipoyllysine-residue succinyltransferase] S-succinyldihydrolipoyllysine => Succinyl-CoA + Enzyme N6-(dihydrolipoyl)lysine. Succinyl-CoA + Enzyme N6-(dihydrolipoyl)lysine <=> CoA + [Dihydrolipoyllysine-residue succinyltransferase] S-succinyldihydrolipoyllysine (R02570, EC 2.3.1.61). Catalysed by 2-oxoglutarate dehydrogenase E2 component (dihydrolipoamide succinyltransferase): DCE79_08760.
(R)-Lipoate => Lipoyl-AMP. ATP + (R)-Lipoate <=> Diphosphate + Lipoyl-AMP (R07770, EC 6.3.1.20). Catalysed by lipoate---protein ligase: DCE79_15320.
Octanoic acid => [Lipoyl-carrier protein E2]-N6-octanoyl-L-lysine. ATP + Octanoic acid + Lipoyl-carrier protein E2 <=> [Lipoyl-carrier protein E2]-N6-octanoyl-L-lysine + AMP + Diphosphate (R12429, EC 6.3.1.20). Catalysed by lipoate---protein ligase: DCE79_15320.
(R)-Lipoate => Lipoylprotein. ATP + (R)-Lipoate + Glycine cleavage system H <=> Lipoylprotein + AMP + Diphosphate (R12433, EC 6.3.1.20). Catalysed by lipoate---protein ligase: DCE79_15320.
Dihydrolipoate => Dihydrolipoyl-AMP. ATP + Dihydrolipoate <=> Dihydrolipoyl-AMP + Diphosphate (R12434). Catalysed by lipoate---protein ligase: DCE79_15320.
(R)-Lipoate => Enzyme N6-(lipoyl)lysine. ATP + (R)-Lipoate + Lipoyl-carrier protein E2 <=> Enzyme N6-(lipoyl)lysine + AMP + Diphosphate (R12449, EC 6.3.1.20). Catalysed by lipoate---protein ligase: DCE79_15320.

Name of this pathway: Lipoic acid metabolism - Lysinibacillus sp. 2017
KEGG pathway lyz00785
Class: Metabolism > Metabolism of cofactors and vitamins

[Modules complete in this genome]
Glycine cleavage system (M00621)
Pyruvate oxidation, pyruvate => acetyl-CoA (M00307)
Lipoic acid biosynthesis, animals and bacteria, octanoyl-ACP => dihydrolipoyl-H => dihydrolipoyl-E2 (M00883)
